One subsystem of Path2Models BMID000000140250, a genome-scale metabolic model of Bacillus anthracis str. Sterne: 2 reactions and 1 gene.
The model assigns no subsystems; reactions are grouped by the KEGG pathway of their KEGG reaction, so a group may be only a fragment of its pathway. Arrows are two-way because the pipeline did not curate directions.

1. Glycocholate amidohydrolase, EC 3.5.1.24
   glycocholate + H2O <=> glycine + cholate  (intracellular)
   Genes: BAS3611
   KEGG R05835

2. Taurocholate amidohydrolase, EC 3.5.1.24
   H2O + Taurocholate <=> taurine + cholate  (intracellular)
   Genes: BAS3611
   KEGG R02797

Subsystem: Primary bile acid biosynthesis